Peptidoglycan biosynthesis - Gordonia sp. PS3
KEGG pathway gop00550
Organism: Gordonia sp. PS3 (Prokaryotes > Bacteria > Actinomycetota > Gordonia)
The steps and any description are KEGG's general ones. This genome's genes are matched to them by orthology.
Only part of this genome's gene assignments is listed here.
Class: Metabolism > Glycan biosynthesis and metabolism

[Reactions]
* UDP-N-acetyl-alpha-D-glucosamine => UDP-N-acetyl-3-(1-carboxyvinyl)-D-glucosamine. Phosphoenolpyruvate + UDP-N-acetyl-alpha-D-glucosamine <=> UDP-N-acetyl-3-(1-carboxyvinyl)-D-glucosamine + Orthophosphate (R00660, EC 2.5.1.7). Catalysed by UDP-N-acetylglucosamine 1-carboxyvinyltransferase: murA (ACE11G_11620).
* UDP-N-acetyl-3-(1-carboxyvinyl)-D-glucosamine => UDP-N-acetylmuramate. UDP-N-acetylmuramate + NAD+ <=> UDP-N-acetyl-3-(1-carboxyvinyl)-D-glucosamine + NADH + H+ (R03191, EC 1.3.1.98). Catalysed by UDP-N-acetylmuramate dehydrogenase: ACE11G_02730.
* UDP-N-acetylmuramate => UDP-N-acetylmuramoyl-L-alanine. ATP + UDP-N-acetylmuramate + L-Alanine <=> ADP + Orthophosphate + UDP-N-acetylmuramoyl-L-alanine (R03193, EC 6.3.2.8). Catalysed by UDP-N-acetylmuramate--alanine ligase: murC (ACE11G_07050).
* UDP-N-acetylmuramoyl-L-alanine => UDP-N-acetylmuramoyl-L-alanyl-D-glutamate. ATP + UDP-N-acetylmuramoyl-L-alanine + D-Glutamate <=> ADP + Orthophosphate + UDP-N-acetylmuramoyl-L-alanyl-D-glutamate (R02783, EC 6.3.2.9). Catalysed by UDP-N-acetylmuramoylalanine--D-glutamate ligase: murD (ACE11G_07035).
* UDP-N-acetylmuramoyl-L-alanyl-gamma-D-glutamyl-L-lysine + D-Alanyl-D-alanine => UDPMurNAc(oyl-L-Ala-D-gamma-Glu-L-Lys-D-Ala-D-Ala). ATP + UDP-N-acetylmuramoyl-L-alanyl-gamma-D-glutamyl-L-lysine + D-Alanyl-D-alanine <=> ADP + Orthophosphate + UDPMurNAc(oyl-L-Ala-D-gamma-Glu-L-Lys-D-Ala-D-Ala) (R04573, EC 6.3.2.10). Catalysed by UDP-N-acetylmuramoyl-tripeptide--D-alanyl-D-alanine ligase: murF (ACE11G_16345).
* UDPMurNAc(oyl-L-Ala-D-gamma-Glu-L-Lys-D-Ala-D-Ala) + di-trans,poly-cis-Undecaprenyl phosphate => MurAc(oyl-L-Ala-D-gamma-Glu-L-Lys-D-Ala-D-Ala)-diphospho-undecaprenol. UDPMurNAc(oyl-L-Ala-D-gamma-Glu-L-Lys-D-Ala-D-Ala) + di-trans,poly-cis-Undecaprenyl phosphate <=> UMP + MurAc(oyl-L-Ala-D-gamma-Glu-L-Lys-D-Ala-D-Ala)-diphospho-undecaprenol (R05629, EC 2.7.8.13). Catalysed by phospho-N-acetylmuramoyl-pentapeptide-transferase: mraY (ACE11G_07030).
* MurAc(oyl-L-Ala-D-gamma-Glu-L-Lys-D-Ala-D-Ala)-diphospho-undecaprenol => Undecaprenyl-diphospho-N-acetylmuramoyl-(N-acetylglucosamine)-L-alanyl-gamma-D-glutamyl-L-lysyl-D-alanyl-D-alanine. MurAc(oyl-L-Ala-D-gamma-Glu-L-Lys-D-Ala-D-Ala)-diphospho-undecaprenol + UDP-N-acetyl-alpha-D-glucosamine <=> Undecaprenyl-diphospho-N-acetylmuramoyl-(N-acetylglucosamine)-L-alanyl-gamma-D-glutamyl-L-lysyl-D-alanyl-D-alanine + UDP (R05662, EC 2.4.1.227). Catalysed by UDP-N-acetylglucosamine--N-acetylmuramyl-(pentapeptide) pyrophosphoryl-undecaprenol N-acetylglucosamine transferase: murG (ACE11G_07045).
* Undecaprenyl-diphospho-N-acetylmuramoyl-(N-acetylglucosamine)-L-alanyl-gamma-D-glutamyl-L-lysyl-D-alanyl-D-alanine => Undecaprenyl-diphospho-N-acetylmuramoyl-(N-acetylglucosamine)-L-alanyl-D-isoglutaminyl-L-lysyl-D-alanyl-D-alanine. ATP + Undecaprenyl-diphospho-N-acetylmuramoyl-(N-acetylglucosamine)-L-alanyl-gamma-D-glutamyl-L-lysyl-D-alanyl-D-alanine + Ammonia <=> ADP + Orthophosphate + Undecaprenyl-diphospho-N-acetylmuramoyl-(N-acetylglucosamine)-L-alanyl-D-isoglutaminyl-L-lysyl-D-alanyl-D-alanine (R05030, EC 6.3.5.13). Catalysed by lipid II isoglutaminyl synthase (glutamine-hydrolysing): ACE11G_01330; lipid II isoglutaminyl synthase (glutamine-hydrolysing): ACE11G_01335.
* UDP-N-acetylmuramoyl-L-alanyl-D-glutamate => UDP-N-acetylmuramoyl-L-alanyl-gamma-D-glutamyl-meso-2,6-diaminopimelate. ATP + UDP-N-acetylmuramoyl-L-alanyl-D-glutamate + meso-2,6-Diaminoheptanedioate <=> ADP + Orthophosphate + UDP-N-acetylmuramoyl-L-alanyl-gamma-D-glutamyl-meso-2,6-diaminopimelate (R02788, EC 6.3.2.13). Catalysed by UDP-N-acetylmuramoyl-L-alanyl-D-glutamate--2,6-diaminopimelate ligase: ACE11G_07025.
* UDP-N-acetylmuramoyl-L-alanyl-gamma-D-glutamyl-meso-2,6-diaminopimelate + D-Alanyl-D-alanine => UDP-N-acetylmuramoyl-L-alanyl-D-glutamyl-6-carboxy-L-lysyl-D-alanyl-D-alanine. ATP + UDP-N-acetylmuramoyl-L-alanyl-gamma-D-glutamyl-meso-2,6-diaminopimelate + D-Alanyl-D-alanine <=> ADP + Orthophosphate + UDP-N-acetylmuramoyl-L-alanyl-D-glutamyl-6-carboxy-L-lysyl-D-alanyl-D-alanine (R04617, EC 6.3.2.10). Catalysed by UDP-N-acetylmuramoyl-tripeptide--D-alanyl-D-alanine ligase: murF.
* UDP-N-acetylmuramoyl-L-alanyl-D-glutamyl-6-carboxy-L-lysyl-D-alanyl-D-alanine + di-trans,poly-cis-Undecaprenyl phosphate => Undecaprenyl-diphospho-N-acetylmuramoyl-L-alanyl-D-glutamyl-meso-2,6-diaminopimeloyl-D-alanyl-D-alanine. UDP-N-acetylmuramoyl-L-alanyl-D-glutamyl-6-carboxy-L-lysyl-D-alanyl-D-alanine + di-trans,poly-cis-Undecaprenyl phosphate <=> UMP + Undecaprenyl-diphospho-N-acetylmuramoyl-L-alanyl-D-glutamyl-meso-2,6-diaminopimeloyl-D-alanyl-D-alanine (R05630, EC 2.7.8.13). Catalysed by phospho-N-acetylmuramoyl-pentapeptide-transferase: mraY.
* Undecaprenyl-diphospho-N-acetylmuramoyl-L-alanyl-D-glutamyl-meso-2,6-diaminopimeloyl-D-alanyl-D-alanine => Undecaprenyl-diphospho-N-acetylmuramoyl-(N-acetylglucosamine)-L-alanyl-D-glutamyl-meso-2,6-diaminopimeloyl-D-alanyl-D-alanine. Undecaprenyl-diphospho-N-acetylmuramoyl-L-alanyl-D-glutamyl-meso-2,6-diaminopimeloyl-D-alanyl-D-alanine + UDP-N-acetyl-alpha-D-glucosamine <=> Undecaprenyl-diphospho-N-acetylmuramoyl-(N-acetylglucosamine)-L-alanyl-D-glutamyl-meso-2,6-diaminopimeloyl-D-alanyl-D-alanine + UDP (R05032, EC 2.4.1.227). Catalysed by UDP-N-acetylglucosamine--N-acetylmuramyl-(pentapeptide) pyrophosphoryl-undecaprenol N-acetylglucosamine transferase: murG.
* UDP-N-acetyl-3-(1-carboxyvinyl)-D-glucosamine => UDP-N-acetylmuramate. UDP-N-acetylmuramate + NADP+ <=> UDP-N-acetyl-3-(1-carboxyvinyl)-D-glucosamine + NADPH + H+ (R03192, EC 1.3.1.98). Catalysed by UDP-N-acetylmuramate dehydrogenase: ACE11G_02730.
* D-Alanine <=> D-Alanyl-D-alanine. ATP + 2 D-Alanine <=> ADP + Orthophosphate + D-Alanyl-D-alanine (R01150, EC 6.3.2.4). Catalysed by D-alanine-D-alanine ligase: ACE11G_16350.
* trans,trans-Farnesyl diphosphate => di-trans,poly-cis-Undecaprenyl diphosphate. trans,trans-Farnesyl diphosphate + 8 Isopentenyl diphosphate <=> di-trans,poly-cis-Undecaprenyl diphosphate + 8 Diphosphate (R06447, EC 2.5.1.31). Catalysed by undecaprenyl diphosphate synthase: ACE11G_05920.
* di-trans,poly-cis-Undecaprenyl diphosphate => di-trans,poly-cis-Undecaprenyl phosphate. di-trans,poly-cis-Undecaprenyl diphosphate + H2O <=> di-trans,poly-cis-Undecaprenyl phosphate + Orthophosphate (R05627, EC 3.6.1.27). Catalysed by undecaprenyl-diphosphatase: ACE11G_08855.

[Other genes on the map]
* ACE11G_07020: peptidoglycan D,D-transpeptidase FtsI family protein [K03587; EC 3.4.16.4]
* ftsW (ACE11G_07040): (GenBank) putative lipid II flippase FtsW [K03588; EC 2.4.99.28]
* ACE11G_17445: FtsW/RodA/SpoVE family cell cycle protein [K03588; EC 2.4.99.28]
* ACE11G_12420: D-alanyl-D-alanine carboxypeptidase family protein [K07258; EC 3.4.16.4]
* dacB (ACE11G_02475): (GenBank) D-alanyl-D-alanine carboxypeptidase/D-alanyl-D-alanine-endopeptidase [K07259; EC 3.4.16.4, 3.4.21.-]
* ACE11G_07960: M15 family metallopeptidase [K07260; EC 3.4.17.14]
